One subsystem of AGORA2 Escherichia coli LCT EC52, a genome-scale metabolic model of Escherichia coli LCT EC52, version 2.01: 20 reactions and 17 genes.

1. 1-deoxy-D-xylulose 5-phosphate synthase, EC 4.1.3.37
   Glyceraldehyde 3-phosphate + H+ + Pyruvate -> CO2 + 1-deoxy-D-xylulose 5-phosphate  (cytosol)
   Genes: 1258567.3.2778.peg
   MetaNetX MNXR55306

2. 1-deoxy-D-xylulose reductoisomerase, reversible, EC 1.1.1.267
   1-deoxy-D-xylulose 5-phosphate + H+ + NADPH <-> 2-C-methyl-D-erythritol 4-phosphate + NADP+  (cytosol)
   Genes: D833_RS0122815 or WP_000811913.1
   MetaNetX MNXR1818

3. 2-C-methyl-D-erythritol 4-phosphate cytidylyltransferase, EC 2.7.7.60
   2-C-methyl-D-erythritol 4-phosphate + CTP + H+ -> 4-(cytidine 5-diphospho)-2-C-methyl-D-erythritol + Diphosphate  (cytosol)
   Genes: WP_000246149.1 or D833_RS0103970
   MetaNetX MNXR69431

4. 4-(cytidine 5-diphospho)-2-C-methyl-D-erythritol kinase, EC 2.7.1.148
   4-(cytidine 5-diphospho)-2-C-methyl-D-erythritol + ATP -> 2-phospho-4-(cytidine 5-diphospho)-2-C-methyl-D-erythritol + ADP + H+  (cytosol)
   Genes: D833_RS0121790
   MetaNetX MNXR1102

5. 2-C-methyl-D-erythritol 2,4-cyclodiphosphate synthase, EC 4.6.1.12
   2-phospho-4-(cytidine 5-diphospho)-2-C-methyl-D-erythritol -> 2-C-methyl-D-erythritol 2,4-cyclodiphosphate + CMP  (cytosol)
   Genes: D833_RS0103965 or WP_001219237.1
   MetaNetX MNXR3474

6. 2C-methyl-D-erythritol 2,4 cyclodiphosphate dehydratase, EC 1.17.7.1
   2-C-methyl-D-erythritol 2,4-cyclodiphosphate + NADH -> 1-hydroxy-2-methyl-2-(E)-butenyl 4-diphosphate + H2O + NAD+  (cytosol)
   Genes: D833_RS0103025
   MetaNetX MNXR55700

7. 1-hydroxy-2-methyl-2-(E)-butenyl 4-diphosphate reductase (dmpp), EC 1.17.1.2
   1-hydroxy-2-methyl-2-(E)-butenyl 4-diphosphate + H+ + NADH -> Dimethylallyl diphosphate + H2O + NAD+  (cytosol)
   Genes: D833_RS0123565 or WP_001166395.1
   MetaNetX MNXR68731

8. Dimethylallyl-diphosphate:aspulvinone-E dimethylallyltransferase
   Aspulvinone E + 2 Dimethylallyl diphosphate <-> Aspulvinone H + 2 Diphosphate  (cytosol)
   Genes: D833_RS0111270

9. 4-hydroxy-3-methylbut-2-enyl diphosphate reductase (NADP), reversible, EC 1.17.1.2
   1-hydroxy-2-methyl-2-(E)-butenyl 4-diphosphate + H+ + NADPH <-> Dimethylallyl diphosphate + H2O + NADP+  (cytosol)
   Genes: D833_RS0123565 or WP_001166395.1
   MetaNetX MNXR71767

10. dimethylallyl-diphosphate:leachianone-G 2-dimethylallyltransferase
   Dimethylallyl diphosphate + Leachianone G <-> Diphosphate + Sophoraflavanone G  (cytosol)
   Genes: D833_RS0112055

11. dimethylallyl-diphosphate:naringenin 8-dimethylallyltransferase
   Dimethylallyl diphosphate + Naringenin <-> Flavaprenin + Diphosphate  (cytosol)
   Genes: D833_RS0110670 or WP_001305044.1

12. 1-hydroxy-2-methyl-2-(E)-butenyl 4-diphosphate reductase (ipdp), EC 1.17.1.2
   1-hydroxy-2-methyl-2-(E)-butenyl 4-diphosphate + H+ + NADH -> H2O + Isopentenyl diphosphate + NAD+  (cytosol)
   Genes: WP_001166395.1 or D833_RS0123565
   MetaNetX MNXR55660

13. geranylgeranyltranstransferase, EC 2.5.1.81
   2-trans,6-trans,10-trans-geranylgeranyl diphosphate(3-) + Isopentenyl diphosphate -> all-trans-Pentaprenyl diphosphate + Diphosphate  (cytosol)
   Genes: D833_RS0106745
   MetaNetX MNXR71442

14. trans-pentaprenyltranstransferase, EC 2.5.1.90
   Isopentenyl diphosphate + all-trans-Pentaprenyl diphosphate -> all-trans-Hexaprenyl diphosphate + Diphosphate  (cytosol)
   Genes: D833_RS0106745
   MetaNetX MNXR74519

15. trans-hexaprenyltranstransferase, EC 2.5.1.30
   all-trans-Hexaprenyl diphosphate + Isopentenyl diphosphate -> all-trans-Heptaprenyl diphosphate + Diphosphate  (cytosol)
   Genes: D833_RS0106745
   MetaNetX MNXR69238

16. all-trans-Heptaprenyltransferase, EC 2.5.1.90
   all-trans-Heptaprenyl diphosphate + Isopentenyl diphosphate -> all-trans-Octaprenyl diphosphate + Diphosphate  (cytosol)
   Genes: D833_RS0106745
   MetaNetX MNXR74518

17. prenyl transferase, EC 2.5.1.30
   Farnesyl diphosphate + 4 Isopentenyl diphosphate -> all-trans-Heptaprenyl diphosphate + 4 Diphosphate  (cytosol)

18. isopentenyl-diphosphateNAD(P)+ oxidoreductase, EC 1.17.1.2
   1-hydroxy-2-methyl-2-(E)-butenyl 4-diphosphate + H+ + NADPH -> H2O + Isopentenyl diphosphate + NADP+  (cytosol)
   Genes: WP_001166395.1 or D833_RS0123565
   MetaNetX MNXR57060

19. S-prenyl-L-cysteine:oxygen oxidoreductase
   H2O + O2 + Prenyl-L-cysteine -> L-cysteine + Hydrogen peroxide + Prenal  (cytosol)
   Genes: WP_001443156.1

20. solanesyl-diphosphate:4-hydroxybenzoate nonaprenyltransferase
   4-hydroxybenzoate + all-trans-Nonaprenyl diphosphate; solanesyl diphosphate <-> Nonaprenyl-4-hydroxybenzoate + Diphosphate  (cytosol)
   Genes: D833_RS0111270

Subsystem: Terpenoid backbone biosynthesis